One subsystem of Clostridium_ramosum (ChildrenGutMicrobialGEMs), a genome-scale metabolic model of an organism that the file does not name: 6 reactions.

1. (S)-malate:NAD+ oxidoreductase, EC 1.1.1.299
   L-Malate + NAD ⇌ H+ + Oxaloacetate + NADH  (cytosol)
   KEGG R00342

2. Citrate oxaloacetate-lyase ((pro-3S)-CH2COO- -> acetyl-CoA), EC 2.3.3.1
   H+ + CoA + Citrate ⇌ Acetyl-CoA + H2O + Oxaloacetate  (cytosol)
   KEGG R00351

3. isocitrate hydro-lyase, EC 4.2.1.3
   Isocitrate ⇌ H2O + cis-Aconitate  (cytosol)
   KEGG R01900

4. citrate hydro-lyase, EC 4.2.1.3
   Citrate ⇌ H2O + cis-Aconitate  (cytosol)
   KEGG R01325

5. Isocitrate:NAD+ oxidoreductase (decarboxylating), EC 1.1.1.286
   NAD + Isocitrate ⇌ CO2 + NADH + 2-Oxoglutarate  (cytosol)
   KEGG R00709

6. (S)-Malate hydro-lyase, EC 4.2.1.2
   L-Malate ⇌ Fumarate + H2O  (cytosol)
   KEGG R01082

Subsystem: Citrate cycle (TCA cycle)